Roseibacterium-elongatum (paromita98/RECONSTRUCTION-OF-GENOME-SCALE-METABOLIC-MODEL): icosapentaenoate biosynthesis II (6-desaturase, mammals)
Organism: Roseicyclus elongatus
33 reactions and 1 gene.

reaction | equation | compartment | EC | gene rule | PMID
Butanoate:CoA ligase (AMP-forming) | ATP + CoA + Butyrate -> PPi + H+ + AMP + Butyryl-CoA | cytosol | 6.2.1.3 | NZ_CP004372_1_176448_174988 | -
Palmitate:CoA ligase (AMP-forming) | ATP + CoA + Palmitate -> PPi + H+ + AMP + Palmitoyl-CoA | cytosol | 6.2.1.3 | NZ_CP004372_1_176448_174988 | -
FACOAL140(ISO) | ATP + CoA + fa1 -> PPi + AMP + fa1coa | cytosol | 6.2.1.3 | NZ_CP004372_1_176448_174988 | -
FACOAL150(anteiso) | ATP + CoA + fa4 -> PPi + AMP + fa4coa | cytosol | 6.2.1.3 | NZ_CP004372_1_176448_174988 | -
FACOAL150(ISO) | ATP + CoA + fa3 -> PPi + AMP + fa3coa | cytosol | 6.2.1.3 | NZ_CP004372_1_176448_174988 | -
FACOAL160(ISO) | ATP + CoA + fa6 -> PPi + AMP + fa6coa | cytosol | 6.2.1.3 | NZ_CP004372_1_176448_174988 | -
FACOAL170(anteiso) | ATP + CoA + fa12 -> PPi + AMP + fa12coa | cytosol | 6.2.1.3 | NZ_CP004372_1_176448_174988 | -
FACOAL170(ISO) | ATP + CoA + fa11 -> PPi + AMP + fa11coa | cytosol | 6.2.1.3 | NZ_CP004372_1_176448_174988 | -
acyl-coenzyme A ligase | ATP + CoA + Myristic acid -> PPi + H+ + AMP + Myristoyl-CoA | cytosol | 6.2.1.3 | NZ_CP004372_1_176448_174988 | -
fatty-acid-CoA ligase (decanoate transport via vectoral Co-A coupling) | ATP [cytosol] + CoA [cytosol] + H+ [extracellular space] + Decanoate [extracellular space] -> PPi [cytosol] + 2 H+ [cytosol] + AMP [cytosol] + Decanoyl-CoA [cytosol] | several | 6.2.1.3 | NZ_CP004372_1_176448_174988 | -
fatty-acid-CoA ligase (dodecanoate transport via vectoral Co-A coupling) | ATP [cytosol] + CoA [cytosol] + H+ [extracellular space] + ddca [extracellular space] -> PPi [cytosol] + 2 H+ [cytosol] + AMP [cytosol] + Lauroyl-CoA [cytosol] | several | 6.2.1.3 | NZ_CP004372_1_176448_174988 | -
fatty-acid-CoA ligase (tetradecanoate transport via vectoral Co-A coupling) | ATP [cytosol] + CoA [cytosol] + H+ [extracellular space] + Myristic acid [extracellular space] -> PPi [cytosol] + 2 H+ [cytosol] + AMP [cytosol] + Myristoyl-CoA [cytosol] | several | 6.2.1.3 | NZ_CP004372_1_176448_174988 | -
fatty-acid-CoA ligase (tetradecenoate transport via vectoral Co-A coupling) | ATP [cytosol] + CoA [cytosol] + H+ [extracellular space] + tetradecenoate [extracellular space] -> PPi [cytosol] + H+ [cytosol] + AMP [cytosol] + Tetradecenoyl-CoA [cytosol] | several | 6.2.1.3 | NZ_CP004372_1_176448_174988 | -
fatty-acid-CoA ligase (hexadecanoate transport via vectoral Co-A coupling) | ATP [cytosol] + CoA [cytosol] + H+ [extracellular space] + Palmitate [extracellular space] -> PPi [cytosol] + 2 H+ [cytosol] + AMP [cytosol] + Palmitoyl-CoA [cytosol] | several | 6.2.1.3 | NZ_CP004372_1_176448_174988 | -
fatty-acid-CoA ligase (hexadecenoate transport via vectoral Co-A coupling) | ATP [cytosol] + CoA [cytosol] + H+ [extracellular space] + hexadecenoate [extracellular space] -> PPi [cytosol] + H+ [cytosol] + AMP [cytosol] + Hexadecenoyl-CoA [cytosol] | several | 6.2.1.3 | NZ_CP004372_1_176448_174988 | -
fatty-acid-CoA ligase (octadecanoate transport via vectoral Co-A coupling) | ATP [cytosol] + CoA [cytosol] + H+ [extracellular space] + ocdca [extracellular space] -> PPi [cytosol] + 2 H+ [cytosol] + AMP [cytosol] + strcoa [cytosol] | several | 6.2.1.3 | NZ_CP004372_1_176448_174988 | -
fatty-acid-CoA ligase (octadecenoate transport via vectoral Co-A coupling) | ATP [cytosol] + CoA [cytosol] + H+ [extracellular space] + octadecenoate [extracellular space] -> PPi [cytosol] + H+ [cytosol] + AMP [cytosol] + Octadecenoyl-CoA [cytosol] | several | 6.2.1.3 | NZ_CP004372_1_176448_174988 | -
fatty-acid-CoA ligase (hexanoate transport via vectoral Co-A coupling) | ATP [cytosol] + CoA [cytosol] + H+ [extracellular space] + Hexanoate [extracellular space] -> PPi [cytosol] + 2 H+ [cytosol] + AMP [cytosol] + Hexanoyl-CoA [cytosol] | several | 6.2.1.3 | NZ_CP004372_1_176448_174988 | -
fatty-acid-CoA ligase (octanoate transport via vectoral Co-A coupling) | ATP [cytosol] + CoA [cytosol] + H+ [extracellular space] + octanoate [extracellular space] -> PPi [cytosol] + 2 H+ [cytosol] + AMP [cytosol] + Octanoyl-CoA [cytosol] | several | 6.2.1.3 | NZ_CP004372_1_176448_174988 | -
octanoyl-CoA ligase | ATP + CoA + octanoate -> PPi + H+ + AMP + Octanoyl-CoA | cytosol | 6.2.1.3 | NZ_CP004372_1_176448_174988 | -
fatty-acid--CoA ligase (octadecynoate) | ATP + CoA + octadecynoate -> PPi + AMP + Octadecynoyl-CoA | cytosol | 6.2.1.3 | NZ_CP004372_1_176448_174988 | -
acyl-coenzyme A ligase | ATP + CoA + ocdca -> PPi + H+ + AMP + strcoa | cytosol | 6.2.1.3 | NZ_CP004372_1_176448_174988 | -
acyl-coenzyme A ligase | ATP + CoA + ddca -> PPi + H+ + AMP + Lauroyl-CoA | cytosol | 6.2.1.3 | NZ_CP004372_1_176448_174988 | -
fatty-acid--CoA ligase (decanoate), peroxisomal | ATP + CoA + Decanoate -> PPi + H+ + AMP + Decanoyl-CoA | cytosol | 6.2.1.3 | NZ_CP004372_1_176448_174988 | -
fatty-acid--CoA ligase (Iso-C16:1) | ATP + CoA + Fatty acid (Iso-C16:1) <-> PPi + H+ + AMP + Iso-C16:1 CoA | cytosol | 6.2.1.3 | NZ_CP004372_1_176448_174988 | -
fatty-acid--CoA ligase (anteiso-C17:1) | ATP + CoA + Fatty acid (Anteiso-C17:1) <-> PPi + H+ + AMP + Anteiso-C17:1 CoA | cytosol | 6.2.1.3 | NZ_CP004372_1_176448_174988 | -
fatty-acid--CoA ligase (Iso-C17:1) | ATP + CoA + Fatty acid (Iso-C17:1) <-> PPi + H+ + AMP + Iso-C17:1 CoA | cytosol | 6.2.1.3 | NZ_CP004372_1_176448_174988 | -
fatty-acid--CoA ligase (Iso-C14:0) | ATP + CoA + fa1 -> PPi + AMP + Iso-C14:0 CoA | cytosol | 6.2.1.3 | NZ_CP004372_1_176448_174988 | -
fatty-acid--CoA ligase (anteiso-C15:0) | ATP + CoA + fa4 -> PPi + AMP + Anteiso-C15:0 CoA | cytosol | 6.2.1.3 | NZ_CP004372_1_176448_174988 | -
fatty-acid--CoA ligase (Iso-C15:0) | ATP + CoA + fa3 -> PPi + AMP + Iso-C15:0 CoA | cytosol | 6.2.1.3 | NZ_CP004372_1_176448_174988 | -
fatty-acid--CoA ligase (Iso-C16:0) | ATP + CoA + fa6 -> PPi + AMP + Iso-C16:0 CoA | cytosol | 6.2.1.3 | NZ_CP004372_1_176448_174988 | -
fatty-acid--CoA ligase (Iso-C17:0) | ATP + CoA + fa11 -> PPi + AMP + Iso-C17:0 CoA | cytosol | 6.2.1.3 | NZ_CP004372_1_176448_174988 | -
acyl coa transferase (c18:1(c9)) | ATP + CoA + Oleate -> PPi + H+ + AMP + cis-octadec-9-enoyl-coa | cytosol | 6.2.1.3 | NZ_CP004372_1_176448_174988 | -